A KEGG organism pathway
Organism: Nitratiruptor sp. YY08-10 (Prokaryotes > Bacteria > Campylobacterota > Nitratiruptor)
Derived from the reference map by orthology, which does not show that the pathway is active here.
Only part of this genome's gene assignments is listed here.

[Interactions and regulation (reference wiring, genes placed by orthology)]
beta-Lactam antibiotics inhibits the complex of NitYY0810_C0077 [acrB] + NitYY0810_C0076 [acrA] + NitYY0810_C0075 [tolC] group (NitYY0810_C0075 [tolC], NitYY0810_C0728 [tolC], NitYY0810_C0984 [tolC], NitYY0810_C1485 [tolC], NitYY0810_C1779 [tolC]).

[Genes]
NitYY0810_C0076: efflux transporter, RND family, MFP subunit [K03585]
NitYY0810_C0075: hypothetical protein [K12340]
NitYY0810_C0728: hypothetical protein [K12340]
NitYY0810_C0984: hypothetical protein [K12340]
NitYY0810_C1485: outer membrane protein [K12340]
NitYY0810_C1779: hypothetical protein [K12340]
NitYY0810_C0077: hypothetical protein [K18138]

This pathway is beta-Lactam resistance - Nitratiruptor sp. YY08-10.
KEGG pathway nih01501
Class: Human Diseases > Drug resistance: antimicrobial
